eciML1515-isozyme (HanhanXioyoge/ECOMAP): Oxidative Phosphorylation
Organism: Escherichia coli str. K-12 substr. MG1655
35 reactions and 44 genes.
The model file names no subsystems; reactions are grouped by the subsystem or pathway that their identifiers have in BiGG, VMH, KEGG or MetaCyc, so a group may be only a fragment of its pathway.

- ATP + CoA + D-Carnitine + 4.61832 prot_pool => ADP + D-carnitinyl-CoA + Phosphate in the cytosol. D-Carnitine-CoA Ligase, encoded by caiC.
- D-carnitinyl-CoA + 0.00771594 prot_pool => L-Carnitinyl-CoA in the cytosol. Carnitine-CoA racemase (reversible) (EC 5.1.1), encoded by caiD.
- L-Carnitinyl-CoA + Gamma-butyrobetaine + 0.0148408 prot_pool => Gamma-butyrobetainyl-CoA + L-Carnitine in the cytosol. Gamma-butyrobetainyl-CoA: carnitine CoA transferase (reversible) (EC 2.8.3.21), encoded by caiB.
- Gamma-butyrobetainyl-CoA + L-Carnitine + 0.0148408 prot_pool => L-Carnitinyl-CoA + Gamma-butyrobetaine in the cytosol. Gamma-butyrobetainyl-CoA: carnitine CoA transferase (EC 2.8.3.21), encoded by caiB.
- L-Carnitinyl-CoA + 0.00771594 prot_pool => D-carnitinyl-CoA in the cytosol. Carnitine-CoA racemase (EC 5.1.1), encoded by caiD.
- L-Carnitinyl-CoA + Crotonobetaine + 0.0148408 prot_pool => L-Carnitine + Crotonobetainyl-CoA in the cytosol. Crotonobetainyl-CoA: carnitine CoA transferase (reversible) (EC 2.8.3.21), encoded by caiB.
- ATP + CoA + L-Carnitine + 4.61832 prot_pool => ADP + L-Carnitinyl-CoA + Phosphate in the cytosol. Carnitine-CoA Ligase, encoded by caiC.
- L-Carnitinyl-CoA + 0.00771594 prot_pool => Crotonobetainyl-CoA + H2O in the cytosol. Carnityl-CoA dehydratse (EC 4.2.1.149), encoded by caiD.
- L-Carnitine + Crotonobetainyl-CoA + 0.0148408 prot_pool => L-Carnitinyl-CoA + Crotonobetaine in the cytosol. Crotonobetainyl-CoA: carnitine CoA transferase (EC 2.8.3.21), encoded by caiB.
- ATP + CoA + Crotonobetaine + 2.96342 prot_pool => ADP + Crotonobetainyl-CoA + Phosphate in the cytosol. Crotonobetaine-CoA Ligase, encoded by caiC.
- Crotonobetainyl-CoA + H2O + 0.00771594 prot_pool => L-Carnitinyl-CoA in the cytosol. Carnityl-CoA dehydratse (reversible) (EC 4.2.1.149), encoded by caiD.
- 4 H+ [cytosol] + 0.5 O2 [cytosol] + Ubiquinol-8 [cytosol] + 1.8977 prot_pool [cytosol] => H2O [cytosol] + 4 H+ [periplasm] + Ubiquinone-8 [cytosol]. Cytochrome oxidase bo3 (ubiquinol-8: 4 protons) (periplasm), encoded by cyoA and cyoB and cyoD and cyoC.
- D-Lactate + Ubiquinone-8 + 0.0659441 prot_pool => Pyruvate + Ubiquinol-8 in the cytosol. D-lactate dehydrogenase, encoded by dld.
- H2O + Pyruvate + Ubiquinone-8 + 0.0195077 prot_pool => Acetate + CO2 + Ubiquinol-8 in the cytosol. Pyruvate oxidase, encoded by poxB.
- 4 H+ [cytosol] + NADH [cytosol] + Ubiquinone-8 [cytosol] + 0.100077 prot_pool [cytosol] => 3 H+ [periplasm] + NAD+ [cytosol] + Ubiquinol-8 [cytosol]. NADH dehydrogenase (ubiquinone-8 & 3 protons) (periplasm) (EC 1.6.5.3), encoded by nuoK and nuoM and nuoF and nuoH and nuoL and nuoA and nuoN and nuoB and nuoG and nuoI and nuoC and nuoJ and nuoE.
- H+ + NADPH + Ubiquinone-8 + 0.00814143 prot_pool => NADP+ + Ubiquinol-8 in the cytosol. NADPH Quinone Reductase (Ubiquinone-8), encoded by mdaB.
- NAD+ + NADPH + 0.0551916 prot_pool => NADH + NADP+ in the cytosol. NAD transhydrogenase (EC 1.6.1.3, 1.6.1.2, 1.6.1.1), encoded by sthA.
- 5 H+ + 3 NADH + Nitrite + 0.312812 prot_pool => 2 H2O + 3 NAD+ + Ammonium in the cytosol. Nitrite Reductase (NADH) (EC 1.7.1.4, 1.7.1.15), encoded by nirD and nirB.
- ATP + Phosphate + 0.946704 prot_pool => ADP + Diphosphate in the cytosol. Polyphosphate kinase, encoded by ppk.
- ATP + Diphosphate + 0.946704 prot_pool => ADP + Inorganic triphosphate in the cytosol. Polyphosphate kinase, encoded by ppk.
- 2 O2 + Ubiquinol-8 + 2.51048 prot_pool => 2 H+ + 2 Superoxide anion + Ubiquinone-8 in the cytosol. Quinol monooxygenase (Ubiquinol-8), encoded by ygiN.
- Ubiquinone-8 + Succinate + 0.196871 prot_pool => Fumarate + Ubiquinol-8 in the cytosol. Succinate dehydrogenase (irreversible), encoded by sdhC and sdhD and sdhA and sdhB.
- 2 H+ [periplasm] + NADH [cytosol] + NADP+ [cytosol] + 0.351374 prot_pool [cytosol] => 2 H+ [cytosol] + NAD+ [cytosol] + NADPH [cytosol]. NAD(P) transhydrogenase (periplasm) (EC 1.6.1.1), encoded by pntB and pntA.
- 2 H+ [cytosol] + Menaquinol 8 [cytosol] + 0.5 O2 [cytosol] + 7.33807 prot_pool [cytosol] => H2O [cytosol] + 2 H+ [periplasm] + Menaquinone 8 [cytosol]. Cytochrome oxidase bd (menaquinol-8: 2 protons) (periplasm), encoded by appC and appB.
- Glycerol 3-phosphate + Menaquinone 8 + 1.2381 prot_pool => Dihydroxyacetone phosphate + Menaquinol 8 in the cytosol. Glycerol-3-phosphate dehydrogenase (menaquinone-8), encoded by glpC and glpB and glpA.
- Dimethyl sulfoxide [periplasm] + Menaquinol 8 [cytosol] + 0.139158 prot_pool [cytosol] => Dimethyl sulfide [periplasm] + H2O [periplasm] + Menaquinone 8 [cytosol]. Dimethyl sulfoxide reductase (Menaquinol 8) (periplasm), encoded by torZ and torY.
- 4 H+ [cytosol] + Menaquinone 8 [cytosol] + NADH [cytosol] + 0.100077 prot_pool [cytosol] => 3 H+ [periplasm] + Menaquinol 8 [cytosol] + NAD+ [cytosol]. NADH dehydrogenase (menaquinone-8 & 3 protons) (periplasm) (EC 1.6.5.3), encoded by nuoK and nuoM and nuoF and nuoH and nuoL and nuoA and nuoN and nuoB and nuoG and nuoI and nuoC and nuoJ and nuoE.
- Menaquinol 8 + 2 O2 + 2.99444 prot_pool => 2 H+ + Menaquinone 8 + 2 Superoxide anion in the cytosol. Quinol monooxygenase (menaquinol 8), encoded by ygiN.
- H+ + Menaquinone 8 + NADPH + 0.00814143 prot_pool => Menaquinol 8 + NADP+ in the cytosol. NADPH Quinone Reductase (Menaquinone-8), encoded by mdaB.
- 2-Demethylmenaquinol 8 + Dimethyl sulfoxide + 0.0851619 prot_pool => 2-Demethylmenaquinone 8 + Dimethyl sulfide + H2O in the cytosol. Dimethyl sulfoxide reductase (Demethylmenaquinol 8), encoded by dmsB and dmsC and dmsA.
- 2-Demethylmenaquinone 8 + Glycerol 3-phosphate + 5.82032 prot_pool => 2-Demethylmenaquinol 8 + Dihydroxyacetone phosphate in the cytosol. Glycerol-3-phosphate dehydrogenase (demethylmenaquinone-8) (EC 1.1.99.5), encoded by glpC and glpB and glpA.
- 2-Demethylmenaquinol 8 [cytosol] + Dimethyl sulfoxide [periplasm] + 0.139158 prot_pool [cytosol] => 2-Demethylmenaquinone 8 [cytosol] + Dimethyl sulfide [periplasm] + H2O [periplasm]. Dimethyl sulfoxide reductase (Demethylmenaquinol 8) (periplasm), encoded by torZ and torY.
- 2-Demethylmenaquinone 8 [cytosol] + 4 H+ [cytosol] + NADH [cytosol] + 0.100077 prot_pool [cytosol] => 2-Demethylmenaquinol 8 [cytosol] + 3 H+ [periplasm] + NAD+ [cytosol]. NADH dehydrogenase (demethylmenaquinone-8 & 3 protons) (periplasm) (EC 1.6.5.3), encoded by nuoK and nuoM and nuoF and nuoH and nuoL and nuoA and nuoN and nuoB and nuoG and nuoI and nuoC and nuoJ and nuoE.
- 2-Demethylmenaquinol 8 + H+ + Trimethylamine N-oxide + 0.0332719 prot_pool => 2-Demethylmenaquinone 8 + H2O + Trimethylamine in the cytosol. Trimethylamine N-oxide reductase (demethylmenaquinol 8), encoded by dmsB and dmsC and dmsA.
- 2-Demethylmenaquinone 8 + H+ + NADPH + 0.00814143 prot_pool => 2-Demethylmenaquinol 8 + NADP+ in the cytosol. NADPH Quinone Reductase (2-Demethylmenaquinone-8), encoded by mdaB.

Genes: caiB, caiC, caiD, appC, appB, cyoA, cyoB, cyoD, cyoC, torZ, torY, dmsB, dmsC, dmsA, glpC, glpB, glpA, dld, nuoK, nuoM, nuoF, nuoH, nuoL, nuoA, nuoN, nuoB, nuoG, nuoI, nuoC, nuoJ, nuoE, mdaB, sthA, nirD, nirB, poxB, ppk, ygiN, sdhC, sdhD, sdhA, sdhB, pntB, pntA